Model Exported from COBRA Toolbox (emilpaulitz/PCM): MetaCyc:polyisoprenoid biosynthesis
Organism: an organism or community that the file does not name
6 reactions and 7 genes.

reaction | equation | compartment | EC | gene rule | PMID
FPPS_h_EXP_1: (2E,6E)-farnesyl diphosphate synthase | [PR0101] Isopentenyl_diphosphate + Geranyl_diphosphate + 18.2868 prot_G00655 → Diphosphate, Pyrophosphate + [PR010301] trans_trans-Farnesyl_diphosphate | chloroplast | 2.5.1.10 | ATAre_1_3G23470 | -
FPPS_h_EXP_2: (2E,6E)-farnesyl diphosphate synthase | [PR0101] Isopentenyl_diphosphate + Geranyl_diphosphate + 18.233 prot_G00790 → Diphosphate, Pyrophosphate + [PR010301] trans_trans-Farnesyl_diphosphate | chloroplast | 2.5.1.10 | ATAre_1_3G23500 | -
FPPS_h_EXP_3: (2E,6E)-farnesyl diphosphate synthase | [PR0101] Isopentenyl_diphosphate + Geranyl_diphosphate + 18.3294 prot_G00781 → Diphosphate, Pyrophosphate + [PR010301] trans_trans-Farnesyl_diphosphate | chloroplast | 2.5.1.10 | ATAre_1_3G23520 | -
FPPS_h_EXP_4: (2E,6E)-farnesyl diphosphate synthase | [PR0101] Isopentenyl_diphosphate + Geranyl_diphosphate + 18.1525 prot_G00947 → Diphosphate, Pyrophosphate + [PR010301] trans_trans-Farnesyl_diphosphate | chloroplast | 2.5.1.10 | ATAre_1_3G37900 | -
FPPS_h_EXP_5: (2E,6E)-farnesyl diphosphate synthase | [PR0101] Isopentenyl_diphosphate + Geranyl_diphosphate + 17.5828 prot_G00511 + 16.6321 prot_G01153 → Diphosphate, Pyrophosphate + [PR010301] trans_trans-Farnesyl_diphosphate | chloroplast | 2.5.1.10 | ATAre_1_2G18240 and ATAre_1_4G45000 | -
FPPS_h_EXP_6: (2E,6E)-farnesyl diphosphate synthase | [PR0101] Isopentenyl_diphosphate + Geranyl_diphosphate + 18.9518 prot_G01095 + 16.6321 prot_G01153 → Diphosphate, Pyrophosphate + [PR010301] trans_trans-Farnesyl_diphosphate | chloroplast | 2.5.1.10 | ATAre_1_4G43370 and ATAre_1_4G45000 | -